Ubiquinone and other terpenoid-quinone biosynthesis in Staphylococcus aureus M0239
Subsystem of AGORA2 Staphylococcus aureus M0239, a genome-scale metabolic model of Staphylococcus aureus M0239, version 2.01. It holds 24 reactions and 9 genes.

- 4-hydroxybenzoate + all-trans-Octaprenyl diphosphate → 3-Octaprenyl-4-hydroxybenzoate + Diphosphate in the cytosol. Hydroxybenzoate octaprenyltransferase (EC 2.5.1.39), no gene assigned.
- 3-Octaprenyl-4-hydroxybenzoate + H+ → 2-Octaprenylphenol + CO2 in the cytosol. Octaprenyl-hydroxybenzoate decarboxylase (EC 4.1.1.-), no gene assigned.
- 2-Octaprenylphenol + 2 ATP + 3 H2O + NAD+ → 2-Octaprenyl-6-hydroxyphenol + 2 ADP + 3 H+ + NADH + 2 phosphate in the cytosol. 2-Octaprenylphenol hydroxylase (anaerobic), no gene assigned.
- 2-Octaprenyl-6-hydroxyphenol + S-Adenosyl-L-methionine → 2-Octaprenyl-6-methoxyphenol + S-Adenosyl-L-homocysteine + H+ in the cytosol. 2-octaprenyl-6-hydroxyphenol methylase (EC 2.1.1.222, 2.1.1.64), no gene assigned.
- 2-Octaprenyl-6-methoxyphenol + 2 ATP + 3 H2O + NAD+ → 2-Octaprenyl-6-methoxy-1,4-benzoquinol + 2 ADP + 3 H+ + NADH + 2 phosphate in the cytosol. 2-octaprenyl-6-methoxyphenol hydroxylase (anaerobic) (EC 1.14.13.-), no gene assigned.
- 2-Octaprenyl-6-methoxy-1,4-benzoquinol + S-Adenosyl-L-methionine → 2-Octaprenyl-3-methyl-6-methoxy- 1,4-benzoquinol + S-Adenosyl-L-homocysteine + H+ in the cytosol. 2-Octaprenyl-6-methoxy-benzoquinol methylase (EC 2.1.1.201), no gene assigned.
- 2-Octaprenyl-3-methyl-6-methoxy- 1,4-benzoquinol + 2 ATP + 3 H2O + NAD+ → 2-Octaprenyl-3-methyl-5-hydroxy-6-methoxy-1,4-benzoquinol + 2 ADP + 3 H+ + NADH + 2 phosphate in the cytosol. 2-Octaprenyl-3-methyl-6-methoxy-1,4-benzoquinol hydroxylase (anaerobic) (EC 1.14.13.-), no gene assigned.
- 2-Octaprenyl-3-methyl-5-hydroxy-6-methoxy-1,4-benzoquinol + S-Adenosyl-L-methionine → S-Adenosyl-L-homocysteine + H+ + Ubiquinol-8 in the cytosol. 3-Dimethylubiquinonol 3-methyltransferase (EC 2.1.1.64), no gene assigned.
- S-Adenosyl-L-homocysteine + Menaquinol 7 + NADP+ → 2-Demethylmenaquinone 7 + S-Adenosyl-L-methionine + NADPH in the cytosol. S-adenosylmethione,2-demthylmenaquinone methyltransferase (menaquinone 7), no gene assigned.
- 2-Demethylmenaquinone 7 + CO2 + NADH + Diphosphate → 1,4-Dihydroxy-2-naphthoate + all-trans-Heptaprenyl diphosphate + NAD+ in the cytosol. 1,4-dihydroxy-2-naphthoate polyprenyltransferase (EC 2.5.1.74), no gene assigned.
- 1,4-Dihydroxy-2-naphthoate + all-trans-Octaprenyl diphosphate → 2-Demethylmenaquinone 8 + CO2 + H+ + Diphosphate in the cytosol. 1,4-dihydroxy-2-naphthoate octaprenyltransferase, encoded by 1157018.3.433.peg.
- 2-Demethylmenaquinone 8 + S-Adenosyl-L-methionine ⇌ S-Adenosyl-L-homocysteine + H+ + Menaquinone 8 in the cytosol. S-adenosylmethione:2-demthylmenaquinone methyltransferase (menaquinone 8), encoded by 1157018.3.872.peg.
- 1,4-Dihydroxy-2-naphthoate + H+ + all-trans-Octaprenyl diphosphate → 2-Demethylmenaquinol 8 + CO2 + Diphosphate in the cytosol. 1,4-dihydroxy-2-naphthoate octaprenyltransferase (EC 2.5.1.74), no gene assigned.
- 2-Demethylmenaquinol 8 + S-Adenosyl-L-methionine → S-Adenosyl-L-homocysteine + H+ + Menaquinol 8 in the cytosol. S-adenosylmethione:2-demthylmenaquinole methyltransferase (menaquinone 8) (EC 2.1.1.163), no gene assigned.
- 2-Oxoglutarate + H+ + Isochorismate ⇌ 2-Succinyl-6-hydroxy-2,4-cyclohexadiene-1-carboxylate + CO2 + Pyruvate in the cytosol. 2 succinyl 6 hydroxy 2 4 cyclohexadiene 1 carboxylate synthase (EC 4.2.99.20, 2.2.1.9), no gene assigned.
- 2-Succinyl-6-hydroxy-2,4-cyclohexadiene-1-carboxylate → H2O + o-Succinylbenzoate in the cytosol. O-succinylbenzoate-CoA synthase (EC 4.2.1.-), encoded by 1157018.3.1181.peg.
- ATP + CoA + o-Succinylbenzoate → AMP + Diphosphate + O-Succinylbenzoyl-CoA in the cytosol. o-succinylbenzoate-CoA ligase (EC 6.2.1.26), encoded by 1157018.3.1182.peg.
- H+ + O-Succinylbenzoyl-CoA → 1,4-Dihydroxy-2-naphthoyl-CoA + H2O in the cytosol. 1,4-dihydroxy-2-naphthoyl-CoA synthase, encoded by SY7_RS06195.
- 1,4-Dihydroxy-2-naphthoyl-CoA + H2O → CoA + 1,4-Dihydroxy-2-naphthoate + H+ in the cytosol. 1,4-dihydroxy-2-naphthoyl-CoA hydrolase, no gene assigned.
- O-Succinylbenzoyl-CoA → CoA + 1,4-Dihydroxy-2-naphthoate in the cytosol. naphthoate synthase (EC 4.1.3.36), encoded by 1157018.3.437.peg.
- 4-hydroxybenzoate + Pyruvate ⇌ chorismate in the cytosol. 4-hydroxybenzoate:pyruvate ligase, reversible, no gene assigned.
- chorismate ⇌ Isochorismate in the cytosol. isochorismate synthase (EC 5.4.99.6), encoded by 1157018.3.434.peg.
- 2-Oxoglutarate + H+ + Isochorismate → 2-Succinyl-5-enolpyruvyl-6-hydroxy-3-cyclohexene-1-carboxylate + CO2 in the cytosol. 2-succinyl-5-enolpyruvyl-6-hydroxy-3-cyclohexene-1-carboxylic-acid synthase (EC 2.2.1.9), encoded by 1157018.3.435.peg.
- 2-Succinyl-5-enolpyruvyl-6-hydroxy-3-cyclohexene-1-carboxylate → 2-Succinyl-6-hydroxy-2,4-cyclohexadiene-1-carboxylate + Pyruvate in the cytosol. 2-succinyl-6-hydroxy-2,4-cyclohexadiene-1-carboxylate synthase (EC 4.2.99.20), encoded by 1157018.3.436.peg.